A KEGG organism pathway
Organism: Pelagerythrobacter marensis (Prokaryotes > Bacteria > Alphaproteobacteria > Pelagerythrobacter) (part 2 of 2)
Genes are placed on KEGG's reference pathway by orthology. The organism may not use every step.

## Further reactions
  L-Histidine => Hercynine. L-Histidine + 3 S-Adenosyl-L-methionine + H+ <=> Hercynine + 3 S-Adenosyl-L-homocysteine (R01169, EC 2.1.1.44). Catalysed by L-histidine Nalpha-methyltransferase: AM2010_463.
  trans,trans-Farnesyl diphosphate <=> di-trans,poly-cis-Undecaprenyl diphosphate. trans,trans-Farnesyl diphosphate + 8 Isopentenyl diphosphate <=> di-trans,poly-cis-Undecaprenyl diphosphate + 8 Diphosphate (R06447, EC 2.5.1.31). Catalysed by undecaprenyl diphosphate synthase: AM2010_734.
  trans,trans-Farnesyl diphosphate <=> all-trans-Octaprenyl diphosphate. trans,trans-Farnesyl diphosphate + 5 Isopentenyl diphosphate <=> all-trans-Octaprenyl diphosphate + 5 Diphosphate (R09248, EC 2.5.1.90). Catalysed by octaprenyl-diphosphate synthase: AM2010_705.
  Acyl-carrier protein + Malonyl-CoA <=> Malonyl-[acyl-carrier protein]. Malonyl-CoA + Acyl-carrier protein <=> CoA + Malonyl-[acyl-carrier protein] (R01626, EC 2.3.1.39). Catalysed by [acyl-carrier-protein] S-malonyltransferase: AM2010_1142, AM2010_1925.
  Acetyl-CoA <=> Malonyl-CoA. ATP + Acetyl-CoA + HCO3- <=> ADP + Orthophosphate + Malonyl-CoA (R00742, EC 6.4.1.2). Catalysed by acetyl-CoA carboxylase, biotin carboxylase subunit: AM2010_681; acetyl-CoA carboxylase carboxyl transferase subunit alpha: AM2010_994; acetyl-CoA carboxylase carboxyl transferase subunit beta: AM2010_1208; acetyl-CoA carboxylase biotin carboxyl carrier protein: AM2010_682.
  Acetate <=> Acetyl-CoA. ATP + Acetate + CoA <=> AMP + Diphosphate + Acetyl-CoA (R00235, EC 6.2.1.1). Catalysed by acetyl-CoA synthetase: AM2010_859.
  cis-beta-D-Glucosyl-2-hydroxycinnamate <=> cis-2-Hydroxycinnamate. cis-beta-D-Glucosyl-2-hydroxycinnamate + H2O <=> cis-2-Hydroxycinnamate + D-Glucose (R04998, EC 3.2.1.21). Catalysed by beta-glucosidase: AM2010_213, AM2010_2140; beta-glucosidase: AM2010_217.
  Malonyl-CoA <=> Dodecanoyl-[acyl-carrier protein]. Malonyl-CoA + Acetyl-CoA <=> Dodecanoyl-[acyl-carrier protein] (R11671). Catalysed by 3-oxoacyl-[acyl-carrier protein] reductase: AM2010_1141, AM2010_1401, AM2010_1733, AM2010_2136; enoyl-[acyl-carrier protein] reductase I: AM2010_2176; [acyl-carrier-protein] S-malonyltransferase: AM2010_1142, AM2010_1925.
  4-Hydroxybenzoyl-CoA <=> 4-Hydroxybenzoate. 4-Hydroxybenzoyl-CoA + H2O <=> 4-Hydroxybenzoate + CoA (R01301, EC 3.1.2.23). Catalysed by 4-hydroxybenzoyl-CoA thioesterase: AM2010_2425.
  L-Aspartate <=> Oxaloacetate. L-Aspartate + 2-Oxoglutarate <=> Oxaloacetate + L-Glutamate (R00355, EC 2.6.1.1). Catalysed by aspartate aminotransferase: AM2010_2431.
  Oxaloacetate <=> Phosphoenolpyruvate. ATP + Oxaloacetate <=> ADP + Phosphoenolpyruvate + CO2 (R00341, EC 4.1.1.49). Catalysed by phosphoenolpyruvate carboxykinase (ATP): AM2010_1218.
  Pyruvate <=> Phosphoenolpyruvate. ATP + Pyruvate <=> ADP + Phosphoenolpyruvate (R00200, EC 2.7.1.40). Catalysed by pyruvate kinase: AM2010_1975.
  Pyruvate <=> Acetyl-CoA. Pyruvate + CoA + NAD+ <=> Acetyl-CoA + CO2 + NADH + H+ (R00209, EC 1.2.1.104). Catalysed by pyruvate dehydrogenase E1 component subunit alpha: AM2010_986; pyruvate dehydrogenase E1 component subunit beta: AM2010_985; dihydrolipoyl dehydrogenase: AM2010_535, AM2010_925; pyruvate dehydrogenase E2 component (dihydrolipoyllysine-residue acetyltransferase): AM2010_922.
  Pyruvate <=> Acetyl-CoA. 2 Reduced ferredoxin + Acetyl-CoA + CO2 + 2 H+ <=> 2 Oxidized ferredoxin + Pyruvate + CoA (R01196, EC 1.2.7.11). Catalysed by 2-oxoglutarate/2-oxoacid ferredoxin oxidoreductase subunit alpha: AM2010_578; 2-oxoglutarate/2-oxoacid ferredoxin oxidoreductase subunit beta: AM2010_579.
  Sinapyl alcohol <=> Syringyl lignin (R03919, EC 1.11.1.21). Catalysed by catalase-peroxidase: AM2010_1957.
  L-Tyrosine <=> 3-(4-Hydroxyphenyl)pyruvate. L-Tyrosine + 2-Oxoglutarate <=> 3-(4-Hydroxyphenyl)pyruvate + L-Glutamate (R00734, EC 2.6.1.1, 2.6.1.57, 2.6.1.9). Catalysed by aspartate aminotransferase: AM2010_2431; histidinol-phosphate aminotransferase: AM2010_2592; aromatic-amino-acid transaminase: AM2010_1845.
  Coniferyl alcohol <=> Guaiacyl lignin (R02596, EC 1.11.1.21). Catalysed by catalase-peroxidase: AM2010_1957.
  4-Coumaryl alcohol <=> p-Hydroxyphenyl lignin (R04007, EC 1.11.1.21). Catalysed by catalase-peroxidase: AM2010_1957.
  all-trans-Neurosporene <=> beta-Zeacarotene (R04801, EC 5.5.1.19). Catalysed by lycopene beta-cyclase: AM2010_159.
  Dimethylallyl diphosphate <=> tRNA containing 6-isopentenyladenosine. Dimethylallyl diphosphate + tRNA adenine <=> Diphosphate + tRNA containing 6-isopentenyladenosine (R01122, EC 2.5.1.75). Catalysed by tRNA dimethylallyltransferase: AM2010_805.
  Dimethylallyl diphosphate <=> 1-Hydroxy-2-methyl-2-butenyl 4-diphosphate. Dimethylallyl diphosphate + 2 Oxidized ferredoxin + H2O <=> 1-Hydroxy-2-methyl-2-butenyl 4-diphosphate + 2 Reduced ferredoxin + 2 H+ (R08210, EC 1.17.7.4). Catalysed by 4-hydroxy-3-methylbut-2-en-1-yl diphosphate reductase: AM2010_392.
  Menaquinone <=> Menaquinol. Menaquinone + H+ + NADH <=> Menaquinol + NAD+ (R02964, EC 1.6.5.2). Catalysed by NAD(P)H dehydrogenase (quinone): AM2010_1884.
  Isochorismate <=> Salicylate. Isochorismate <=> Salicylate + Pyruvate (R06602, EC 4.2.99.21). Catalysed by isochorismate pyruvate lyase: AM2010_824.
  Phylloquinol <=> Phylloquinone. Phylloquinone + NADH + H+ <=> Phylloquinol + NAD+ (R03816, EC 1.6.5.2). Catalysed by NAD(P)H dehydrogenase (quinone): AM2010_1884.
  L-Valine <=> 3-Methyl-2-oxobutanoic acid. L-Valine + H2O + NAD+ <=> 3-Methyl-2-oxobutanoic acid + Ammonia + NADH + H+ (R01434, EC 1.4.1.9). Catalysed by leucine dehydrogenase: AM2010_116, AM2010_742.
  L-Isoleucine <=> (S)-3-Methyl-2-oxopentanoic acid. L-Isoleucine + NAD+ + H2O <=> (S)-3-Methyl-2-oxopentanoic acid + Ammonia + NADH + H+ (R02196, EC 1.4.1.9). Catalysed by leucine dehydrogenase: AM2010_116, AM2010_742.
  2-Oxoglutarate <=> Succinyl-CoA. 2 Reduced ferredoxin + Succinyl-CoA + CO2 + 2 H+ <=> 2 Oxidized ferredoxin + 2-Oxoglutarate + CoA (R01197, EC 1.2.7.11, 1.2.7.3). Catalysed by 2-oxoglutarate/2-oxoacid ferredoxin oxidoreductase subunit alpha: AM2010_578; 2-oxoglutarate/2-oxoacid ferredoxin oxidoreductase subunit beta: AM2010_579.
  2-Oxoglutarate <=> Succinyl-CoA. 2-Oxoglutarate + CoA + NAD+ <=> Succinyl-CoA + CO2 + NADH + H+ (R08549, EC 1.2.1.105). Catalysed by 2-oxoglutarate dehydrogenase E1 component: AM2010_538; dihydrolipoyl dehydrogenase: AM2010_535, AM2010_925; 2-oxoglutarate dehydrogenase E2 component (dihydrolipoamide succinyltransferase): AM2010_537.
  L-Glutamate <=> 2-Oxoglutarate. 2 L-Glutamate + NADP+ <=> L-Glutamine + 2-Oxoglutarate + NADPH + H+ (R00114, EC 1.4.1.13). Catalysed by glutamate synthase (NADPH) large chain: AM2010_2645; glutamate synthase (NADPH) small chain: AM2010_2646.
  L-Glutamate <=> L-Glutamyl 5-phosphate. ATP + L-Glutamate <=> ADP + L-Glutamyl 5-phosphate (R00239, EC 2.7.2.11). Catalysed by glutamate 5-kinase: AM2010_1410, AM2010_450.
  L-Glutamate <=> N-Acetyl-L-glutamate. Acetyl-CoA + L-Glutamate <=> CoA + N-Acetyl-L-glutamate (R00259, EC 2.3.1.1). Catalysed by glutamate N-acetyltransferase / amino-acid N-acetyltransferase: AM2010_1072.
  N-Acetyl-L-glutamate <=> N-Acetyl-L-glutamate 5-phosphate. ATP + N-Acetyl-L-glutamate <=> ADP + N-Acetyl-L-glutamate 5-phosphate (R02649, EC 2.7.2.8). Catalysed by acetylglutamate kinase: AM2010_2443.
  Uroporphyrinogen I <=> Coproporphyrinogen I. Uroporphyrinogen I <=> Coproporphyrinogen I + 4 CO2 (R04972, EC 4.1.1.37). Catalysed by uroporphyrinogen decarboxylase: AM2010_2246.
  Heme <=> Heme O. Heme + H2O + trans,trans-Farnesyl diphosphate <=> Heme O + Diphosphate (R07411, EC 2.5.1.141). Catalysed by heme o synthase: AM2010_1382.
  Heme O <=> Heme A. Heme O + H2O + 2 Acceptor <=> Heme A + 2 Reduced acceptor (R07412, EC 1.17.99.9). Catalysed by heme a synthase: AM2010_2366.
  3-Phospho-D-glycerate <=> 3-Phospho-D-glyceroyl phosphate. ATP + 3-Phospho-D-glycerate <=> ADP + 3-Phospho-D-glyceroyl phosphate (R01512, EC 2.7.2.3). Catalysed by phosphoglycerate kinase: AM2010_1051.
  3-Phospho-D-glycerate <=> 3-Phosphonooxypyruvate. 3-Phospho-D-glycerate + NAD+ <=> 3-Phosphonooxypyruvate + NADH + H+ (R01513, EC 1.1.1.95). Catalysed by D-3-phosphoglycerate dehydrogenase / 2-oxoglutarate reductase: AM2010_1251.
  L-Serine <=> Pyruvate. L-Serine <=> Pyruvate + Ammonia (R00220, EC 4.3.1.17, 4.3.1.19). Catalysed by L-serine dehydratase: AM2010_2499; threonine dehydratase: AM2010_404, AM2010_783.
  L-Serine <=> O-Phospho-L-serine. O-Phospho-L-serine + H2O <=> L-Serine + Orthophosphate (R00582, EC 3.1.3.3). Catalysed by phosphoserine phosphatase: AM2010_806.
  O-Phospho-L-serine <=> 3-Phosphonooxypyruvate. O-Phospho-L-serine + 2-Oxoglutarate <=> 3-Phosphonooxypyruvate + L-Glutamate (R04173, EC 2.6.1.52). Catalysed by phosphoserine aminotransferase: AM2010_1252.
  L-Cystathionine <=> L-Homocysteine. L-Cystathionine + H2O <=> L-Homocysteine + Ammonia + Pyruvate (R01286, EC 4.4.1.13). Catalysed by cysteine-S-conjugate beta-lyase: AM2010_458.
  L-Homocysteine <=> L-Methionine. 5-Methyltetrahydrofolate + L-Homocysteine <=> Tetrahydrofolate + L-Methionine (R00946, EC 2.1.1.13). Catalysed by 5-methyltetrahydrofolate--homocysteine methyltransferase: AM2010_2548, AM2010_2550.
  2-(2'-Methylthio)ethylmalic acid <=> 3-(2'-Methylthio)ethylmalic acid (R08620, EC 4.2.1.170). Catalysed by 3-isopropylmalate/(R)-2-methylmalate dehydratase large subunit: AM2010_1585.
  2-Oxo-5-methylthiopentanoic acid <=> Homomethionine. 2-Oxo-5-methylthiopentanoic acid + L-Amino acid <=> Homomethionine + 2-Oxo acid (R08622, EC 2.6.1.-). Catalysed by branched-chain amino acid aminotransferase: AM2010_479.
  L-Homocysteine <=> L-Methionine. 5-Methyltetrahydropteroyltri-L-glutamate + L-Homocysteine <=> Tetrahydropteroyltri-L-glutamate + L-Methionine (R04405, EC 2.1.1.14). Catalysed by 5-methyltetrahydropteroyltriglutamate--homocysteine methyltransferase: AM2010_1089.
  2-Phospho-D-glycerate <=> Phosphoenolpyruvate. 2-Phospho-D-glycerate <=> Phosphoenolpyruvate + H2O (R00658, EC 4.2.1.11). Catalysed by enolase 1/2/3: AM2010_841.
  2-Phospho-D-glycerate <=> 3-Phospho-D-glycerate (R01518, EC 5.4.2.11). Catalysed by 2,3-bisphosphoglycerate-dependent phosphoglycerate mutase: AM2010_2144.
  Ammonia <=> L-Glutamine. L-Glutamine + H2O <=> L-Glutamate + Ammonia (R00256, EC 3.5.1.2, 6.3.5.5). Catalysed by carbamoyl-phosphate synthase large subunit: AM2010_834; carbamoyl-phosphate synthase small subunit: AM2010_832; phosphoribosylformylglycinamidine synthase subunit PurQ / glutaminase: AM2010_1416.
  L-Proline <=> (S)-1-Pyrroline-5-carboxylate. L-Proline + NAD+ <=> (S)-1-Pyrroline-5-carboxylate + NADH + H+ (R01248, EC 1.5.1.2). Catalysed by pyrroline-5-carboxylate reductase: AM2010_1411.
  L-Proline <=> (S)-1-Pyrroline-5-carboxylate. L-Proline + NADP+ <=> (S)-1-Pyrroline-5-carboxylate + NADPH + H+ (R01251, EC 1.5.1.2). Catalysed by pyrroline-5-carboxylate reductase: AM2010_1411.
  L-Proline <=> (S)-1-Pyrroline-5-carboxylate. L-Proline + Quinone <=> (S)-1-Pyrroline-5-carboxylate + Hydroquinone (R01253, EC 1.5.5.2). Catalysed by RHH-type transcriptional regulator, proline utilization regulon repressor / proline dehydrogenase / delta 1-pyrroline-5-carboxylate dehydrogenase: AM2010_2320.
  ATP + Glycerol <=> ADP + sn-Glycerol 3-phosphate (R00847, EC 2.7.1.30). Catalysed by glycerol kinase: AM2010_247.
  CDP-diacylglycerol <=> Phosphatidylserine. CDP-diacylglycerol + L-Serine <=> CMP + Phosphatidylserine (R01800, EC 2.7.8.8). Catalysed by CDP-diacylglycerol---serine O-phosphatidyltransferase: AM2010_728.
  Phosphatidylserine <=> Phosphatidylethanolamine. Phosphatidylserine <=> Phosphatidylethanolamine + CO2 (R02055, EC 4.1.1.65). Catalysed by phosphatidylserine decarboxylase: AM2010_727.
  Phosphatidate <=> CDP-diacylglycerol. CTP + Phosphatidate <=> Diphosphate + CDP-diacylglycerol (R01799, EC 2.7.7.41). Catalysed by phosphatidate cytidylyltransferase: AM2010_735.
  Phosphatidate <=> 1-Acyl-sn-glycerol 3-phosphate. Phosphatidate + CoA <=> 1-Acyl-sn-glycerol 3-phosphate + Acyl-CoA (R02241, EC 2.3.1.51). Catalysed by 1-acyl-sn-glycerol-3-phosphate acyltransferase: AM2010_2594.
  1,2-Diacyl-sn-glycerol <=> Phosphatidate. ATP + 1,2-Diacyl-sn-glycerol <=> ADP + Phosphatidate (R02240, EC 2.7.1.107). Catalysed by diacylglycerol kinase (ATP): AM2010_1414.
  ADP <=> ATP. ATP + NDP <=> ADP + Nucleoside triphosphate (R00331, EC 2.7.4.6). Catalysed by nucleoside-diphosphate kinase: AM2010_1754.
  L-Glutamate 5-semialdehyde <=> L-Glutamyl 5-phosphate. L-Glutamate 5-semialdehyde + Orthophosphate + NADP+ <=> L-Glutamyl 5-phosphate + NADPH + H+ (R03313, EC 1.2.1.41). Catalysed by glutamate-5-semialdehyde dehydrogenase: AM2010_1412.
  N-Acetyl-L-glutamate 5-semialdehyde <=> N-Acetyl-L-glutamate 5-phosphate. N-Acetyl-L-glutamate 5-semialdehyde + Orthophosphate + NADP+ <=> N-Acetyl-L-glutamate 5-phosphate + NADPH + H+ (R03443, EC 1.2.1.38). Catalysed by N-acetyl-gamma-glutamyl-phosphate reductase: AM2010_411.
  L-Ornithine <=> Putrescine. L-Ornithine <=> Putrescine + CO2 (R00670, EC 4.1.1.17). Catalysed by ornithine decarboxylase: AM2010_787.
  sn-Glycerol 3-phosphate <=> Glycerone phosphate. sn-Glycerol 3-phosphate + NAD+ <=> Glycerone phosphate + NADH + H+ (R00842, EC 1.1.1.94). Catalysed by glycerol-3-phosphate dehydrogenase (NAD(P)+): AM2010_1804.
  sn-Glycerol 3-phosphate <=> Glycerone phosphate. sn-Glycerol 3-phosphate + NADP+ <=> Glycerone phosphate + NADPH + H+ (R00844, EC 1.1.1.94). Catalysed by glycerol-3-phosphate dehydrogenase (NAD(P)+): AM2010_1804.
  sn-Glycerol 3-phosphate <=> Glycerone phosphate. sn-Glycerol 3-phosphate + FAD <=> Glycerone phosphate + FADH2 (R00848, EC 1.1.5.3). Catalysed by glycerol-3-phosphate dehydrogenase: AM2010_2321.
  sn-Glycerol 3-phosphate <=> 1-Acyl-sn-glycerol 3-phosphate. Acyl phosphate + sn-Glycerol 3-phosphate <=> 1-Acyl-sn-glycerol 3-phosphate + Orthophosphate (R12241, EC 2.3.1.275). Catalysed by acyl phosphate:glycerol-3-phosphate acyltransferase: AM2010_1023.
  D-Ribulose 5-phosphate <=> D-Xylulose 5-phosphate (R01529, EC 5.1.3.1). Catalysed by ribulose-phosphate 3-epimerase: AM2010_2311.
  3-Methoxy-4-hydroxy-5-polyprenylbenzoate <=> 2-Polyprenyl-6-methoxyphenol. 3-Methoxy-4-hydroxy-5-polyprenylbenzoate <=> 2-Polyprenyl-6-methoxyphenol + CO2 (R08772, EC 4.1.1.130). Catalysed by 4-hydroxy-3-methoxy-5-polyprenylbenzoate decarboxylase: AM2010_807.
  2-Polyprenyl-6-methoxyphenol <=> 2-Polyprenyl-6-methoxy-1,4-benzoquinone. 2-Polyprenyl-6-methoxyphenol + Oxygen <=> 2-Polyprenyl-6-methoxy-1,4-benzoquinone + H2O (R08773, EC 1.14.13.-). Catalysed by 2-octaprenyl-6-methoxyphenol hydroxylase: AM2010_1799.
  2-Polyprenyl-6-methoxy-1,4-benzoquinone <=> 2-Polyprenyl-3-methyl-6-methoxy-1,4-benzoquinone. 2-Polyprenyl-6-methoxy-1,4-benzoquinone + S-Adenosyl-L-methionine <=> 2-Polyprenyl-3-methyl-6-methoxy-1,4-benzoquinone + S-Adenosyl-L-homocysteine (R08774). Catalysed by demethylmenaquinone methyltransferase / 2-methoxy-6-polyprenyl-1,4-benzoquinol methylase: AM2010_2699.
  2-Polyprenyl-3-methyl-6-methoxy-1,4-benzoquinone <=> 2-Polyprenyl-3-methyl-5-hydroxy-6-methoxy-1,4-benzoquinone. 2-Polyprenyl-3-methyl-6-methoxy-1,4-benzoquinone + Reduced acceptor + Oxygen <=> 2-Polyprenyl-3-methyl-5-hydroxy-6-methoxy-1,4-benzoquinone + Acceptor + H2O (R08775, EC 1.14.13.-). Catalysed by 3-demethoxyubiquinol 3-hydroxylase: AM2010_2197.
  D-Fructose 1,6-bisphosphate <=> Glycerone phosphate + D-Glyceraldehyde 3-phosphate (R01068, EC 4.1.2.13). Catalysed by fructose-bisphosphate aldolase, class I: AM2010_1048.
  D-Glyceraldehyde 3-phosphate <=> Glycerone phosphate (R01015, EC 5.3.1.1). Catalysed by triosephosphate isomerase (TIM): AM2010_1144.
  D-Glyceraldehyde 3-phosphate <=> 3-Phospho-D-glyceroyl phosphate. D-Glyceraldehyde 3-phosphate + Orthophosphate + NAD+ <=> 3-Phospho-D-glyceroyl phosphate + NADH + H+ (R01061, EC 1.2.1.12). Catalysed by glyceraldehyde 3-phosphate dehydrogenase (phosphorylating): AM2010_1052.
  D-Glyceraldehyde 3-phosphate + D-Fructose 6-phosphate <=> D-Erythrose 4-phosphate + D-Xylulose 5-phosphate. D-Fructose 6-phosphate + D-Glyceraldehyde 3-phosphate <=> D-Erythrose 4-phosphate + D-Xylulose 5-phosphate (R01067, EC 2.2.1.1). Catalysed by transketolase: AM2010_1053.
  D-Glyceraldehyde 3-phosphate + Sedoheptulose 7-phosphate <=> D-Xylulose 5-phosphate + D-Ribose 5-phosphate. Sedoheptulose 7-phosphate + D-Glyceraldehyde 3-phosphate <=> D-Ribose 5-phosphate + D-Xylulose 5-phosphate (R01641, EC 2.2.1.1). Catalysed by transketolase: AM2010_1053.
  D-Ribose 5-phosphate <=> 5-Phospho-alpha-D-ribose 1-diphosphate. ATP + D-Ribose 5-phosphate <=> AMP + 5-Phospho-alpha-D-ribose 1-diphosphate (R01049, EC 2.7.6.1). Catalysed by ribose-phosphate pyrophosphokinase: AM2010_2097.
  D-Ribose 5-phosphate <=> D-Ribulose 5-phosphate (R01056, EC 5.3.1.6). Catalysed by ribose 5-phosphate isomerase B: AM2010_828.
  D-Glyceraldehyde 3-phosphate + Sedoheptulose 7-phosphate <=> D-Erythrose 4-phosphate + D-Fructose 6-phosphate. Sedoheptulose 7-phosphate + D-Glyceraldehyde 3-phosphate <=> D-Erythrose 4-phosphate + D-Fructose 6-phosphate (R08575, EC 2.2.1.2). Catalysed by transaldolase: AM2010_1493.
  D-Fructose 6-phosphate <=> D-Fructose 1,6-bisphosphate. D-Fructose 1,6-bisphosphate + H2O <=> D-Fructose 6-phosphate + Orthophosphate (R00762, EC 3.1.3.11). Catalysed by fructose-1,6-bisphosphatase II / sedoheptulose-1,7-bisphosphatase: AM2010_2098.
  2-Oxoadipate <=> Glutaryl-CoA. 2-Oxoadipate + CoA + NAD+ <=> Glutaryl-CoA + CO2 + NADH + H+ (R01933, EC 1.2.1.-). Catalysed by dihydrolipoyl dehydrogenase: AM2010_535, AM2010_925; 2-oxoglutarate dehydrogenase E2 component (dihydrolipoamide succinyltransferase): AM2010_537.
  Glutaryl-CoA <=> Crotonoyl-CoA. Glutaryl-CoA + Electron-transferring flavoprotein <=> Crotonoyl-CoA + Reduced electron-transferring flavoprotein + CO2 (R02488, EC 1.3.8.6). Catalysed by glutaryl-CoA dehydrogenase: AM2010_1810, AM2010_1865, AM2010_2423.
  Indole <=> L-Tryptophan. L-Serine + Indole <=> L-Tryptophan + H2O (R00674, EC 4.2.1.20). Catalysed by tryptophan synthase alpha chain: AM2010_1207; tryptophan synthase beta chain: AM2010_1206.
  Agmatine <=> N-Carbamoylputrescine. Agmatine + H2O <=> N-Carbamoylputrescine + Ammonia (R01416, EC 3.5.3.12). Catalysed by agmatine deiminase: AM2010_2349.
  Agmatine <=> N1-[(S)-3-amino-3-carboxypropyl]agmatine. N1-[(S)-3-amino-3-carboxypropyl]agmatine + NADP+ + H2O <=> Agmatine + L-Aspartate 4-semialdehyde + NADPH + H+ (R13291, EC 1.5.1.55). Catalysed by carboxyaminopropylagmatine dehydrogenase: AM2010_784.
  Propanoyl-CoA <=> (S)-Methylmalonyl-CoA. ATP + Propanoyl-CoA + HCO3- <=> ADP + Orthophosphate + (S)-Methylmalonyl-CoA (R01859, EC 6.4.1.3). Catalysed by propionyl-CoA carboxylase alpha subunit: AM2010_1001; propionyl-CoA carboxylase beta subunit: AM2010_1009.
  Prephenate <=> 3-(4-Hydroxyphenyl)pyruvate. Prephenate + NAD+ <=> 3-(4-Hydroxyphenyl)pyruvate + CO2 + NADH + H+ (R01728, EC 1.3.1.12). Catalysed by cyclohexadieny/prephenate dehydrogenase: AM2010_2593.
  Isocitrate <=> Oxalosuccinate. Isocitrate + NADP+ <=> Oxalosuccinate + NADPH + H+ (R01899, EC 1.1.1.42). Catalysed by isocitrate dehydrogenase: AM2010_1182.
  Oxalosuccinate <=> 2-Oxoglutarate. Oxalosuccinate <=> 2-Oxoglutarate + CO2 (R00268, EC 1.1.1.42). Catalysed by isocitrate dehydrogenase: AM2010_1182.
  (S)-Malate <=> Fumarate. (S)-Malate <=> Fumarate + H2O (R01082, EC 4.2.1.2). Catalysed by fumarate hydratase, class I: AM2010_2380; fumarate hydratase, class II: AM2010_1258.
  alpha-D-Glucose 6-phosphate <=> beta-D-Glucose 6-phosphate (R02739, EC 5.3.1.9). Catalysed by glucose-6-phosphate isomerase: AM2010_1015.
  beta-D-Glucose 6-phosphate <=> D-Glucono-1,5-lactone 6-phosphate. beta-D-Glucose 6-phosphate + NADP+ <=> D-Glucono-1,5-lactone 6-phosphate + NADPH + H+ (R02736, EC 1.1.1.363, 1.1.1.49). Catalysed by glucose-6-phosphate 1-dehydrogenase: AM2010_258.
  D-Glucono-1,5-lactone 6-phosphate <=> 6-Phospho-D-gluconate. D-Glucono-1,5-lactone 6-phosphate + H2O <=> 6-Phospho-D-gluconate (R02035, EC 3.1.1.31). Catalysed by 6-phosphogluconolactonase: AM2010_150.
  beta-D-Glucose 6-phosphate <=> D-Glucono-1,5-lactone 6-phosphate. beta-D-Glucose 6-phosphate + NAD+ <=> D-Glucono-1,5-lactone 6-phosphate + NADH + H+ (R10907, EC 1.1.1.363). Catalysed by glucose-6-phosphate 1-dehydrogenase: AM2010_258.
  alpha-D-Glucose 6-phosphate <=> beta-D-Fructose 6-phosphate (R02740, EC 5.3.1.9). Catalysed by glucose-6-phosphate isomerase: AM2010_1015.
  alpha-D-Glucose 6-phosphate <=> D-Fructose 6-phosphate (R13199, EC 5.3.1.9). Catalysed by glucose-6-phosphate isomerase: AM2010_1015.
  D-Glucose 6-phosphate <=> D-Glucose. ATP + D-Glucose <=> ADP + D-Glucose 6-phosphate (R00299, EC 2.7.1.2). Catalysed by glucokinase: AM2010_261.
  D-Glucose <=> D-Glucono-1,5-lactone. D-Glucose + Ubiquinone <=> D-Glucono-1,5-lactone + Ubiquinol (R06620, EC 1.1.5.2). Catalysed by quinoprotein glucose dehydrogenase: AM2010_1621.
  D-Glucose 6-phosphate <=> D-Fructose 6-phosphate (R00771, EC 5.3.1.9). Catalysed by glucose-6-phosphate isomerase: AM2010_1015.
  1D-myo-Inositol 3-phosphate <=> myo-Inositol. 1D-myo-Inositol 3-phosphate + H2O <=> myo-Inositol + Orthophosphate (R01187, EC 3.1.3.25). Catalysed by myo-inositol-1(or 4)-monophosphatase: AM2010_1041, AM2010_2156.
  L-Homoserine <=> O-Succinyl-L-homoserine. Succinyl-CoA + L-Homoserine <=> CoA + O-Succinyl-L-homoserine (R01777, EC 2.3.1.46). Catalysed by homoserine O-acetyltransferase/O-succinyltransferase: AM2010_2591.
  Succinate <=> Succinyl-CoA. ATP + Succinate + CoA <=> ADP + Orthophosphate + Succinyl-CoA (R00405, EC 6.2.1.5). Catalysed by succinyl-CoA synthetase alpha subunit: AM2010_540; succinyl-CoA synthetase beta subunit: AM2010_2157.
  Succinate <=> Fumarate. Quinone + Succinate <=> Hydroquinone + Fumarate (R02164, EC 1.3.5.1). Catalysed by succinate dehydrogenase flavoprotein subunit: AM2010_1398; succinate dehydrogenase iron-sulfur subunit: AM2010_1326; succinate dehydrogenase cytochrome b subunit: AM2010_1400; succinate dehydrogenase membrane anchor subunit: AM2010_1399.
  L-Threonine <=> Glycine. L-Threonine <=> Glycine + Acetaldehyde (R00751, EC 4.1.2.48). Catalysed by threonine aldolase: AM2010_2132.
  L-Threonine <=> 2-Oxobutanoate. L-Threonine <=> 2-Oxobutanoate + Ammonia (R00996, EC 4.3.1.19). Catalysed by threonine dehydratase: AM2010_404, AM2010_783.
  Links Echinenone and 3'-Hydroxyechinenone. Echinenone + 2 Reduced ferredoxin + H+ + Oxygen <=> 3'-Hydroxyechinenone + 2 Oxidized ferredoxin + H2O (R07561, EC 1.14.15.24). Catalysed by beta-carotene 3-hydroxylase: AM2010_1583.
  Links 3'-Hydroxyechinenone and Adonixanthin. 3'-Hydroxyechinenone + 2 Reduced ferredoxin + H+ + Oxygen <=> Adonixanthin + 2 Oxidized ferredoxin + H2O (R07569, EC 1.14.15.24). Catalysed by beta-carotene 3-hydroxylase: AM2010_1583.
  Echinenone <=> 3-Hydroxyechinenone. Echinenone + 2 Reduced ferredoxin + H+ + Oxygen <=> 3-Hydroxyechinenone + 2 Oxidized ferredoxin + H2O (R07562, EC 1.14.15.24). Catalysed by beta-carotene 3-hydroxylase: AM2010_1583.
  3-Hydroxyechinenone <=> Adonixanthin. 3-Hydroxyechinenone + 2 Reduced ferredoxin + H+ + Oxygen <=> Adonixanthin + 2 Oxidized ferredoxin + H2O (R07570, EC 1.14.15.24). Catalysed by beta-carotene 3-hydroxylase: AM2010_1583.
  Penicillin <=> Penicilloic acid. Penicillin + H2O <=> Penicilloic acid (R06363, EC 3.5.2.6). Catalysed by beta-lactamase class A: AM2010_1993, AM2010_2668.
  Fe-coproporphyrin III <=> Coproporphyrin III. Fe-coproporphyrin III + 2 H+ <=> Coproporphyrin III + Fe2+ (R11329, EC 4.99.1.9). Catalysed by protoporphyrin/coproporphyrin ferrochelatase: AM2010_2617.
  Aminofructose 6-phosphate <=> Iminoerythrose 4-phosphate. Aminofructose 6-phosphate + D-Ribose 5-phosphate <=> Iminoerythrose 4-phosphate + Sedoheptulose 7-phosphate (R06590, EC 2.2.1.1). Catalysed by transketolase: AM2010_1053.
  AMP <=> ADP. ATP + AMP <=> 2 ADP (R00127, EC 2.7.4.3). Catalysed by adenylate kinase: AM2010_522.
  IMP <=> 1-(5'-Phosphoribosyl)-5-formamido-4-imidazolecarboxamide. IMP + H2O <=> 1-(5'-Phosphoribosyl)-5-formamido-4-imidazolecarboxamide (R01127, EC 3.5.4.10). Catalysed by phosphoribosylaminoimidazolecarboxamide formyltransferase / IMP cyclohydrolase: AM2010_2309.
  IMP <=> Xanthosine 5'-phosphate. IMP + NAD+ + H2O <=> Xanthosine 5'-phosphate + NADH + H+ (R01130, EC 1.1.1.205). Catalysed by IMP dehydrogenase: AM2010_572.
  Xanthosine 5'-phosphate <=> Xanthosine. Xanthosine 5'-phosphate + H2O <=> Xanthosine + Orthophosphate (R02719, EC 3.1.3.5). Catalysed by 5'-nucleotidase: AM2010_2496; 5'/3'-nucleotidase: AM2010_272.
  L-Asparagine <=> L-Aspartate. L-Asparagine + H2O <=> L-Aspartate + Ammonia (R00485, EC 3.5.1.1). Catalysed by L-asparaginase: AM2010_1235; L-asparaginase / beta-aspartyl-peptidase: AM2010_2669.
  Sulfate <=> Adenylyl sulfate. ATP + Sulfate <=> Diphosphate + Adenylyl sulfate (R00529, EC 2.7.7.4). Catalysed by bifunctional enzyme CysN/CysC: AM2010_2120; sulfate adenylyltransferase subunit 2: AM2010_2119.
  L-Asparagine <=> L-Aspartate. ATP + L-Aspartate + L-Glutamine + H2O <=> AMP + Diphosphate + L-Asparagine + L-Glutamate (R00578, EC 6.3.5.4). Catalysed by asparagine synthase (glutamine-hydrolysing): AM2010_1330.
  Ethanol <=> Acetaldehyde. Ethanol + NAD+ <=> Acetaldehyde + NADH + H+ (R00754, EC 1.1.1.1). Catalysed by S-(hydroxymethyl)glutathione dehydrogenase / alcohol dehydrogenase: AM2010_192, AM2010_2605.
  5-Phosphoribosylamine <=> 5-Phospho-alpha-D-ribose 1-diphosphate. 5-Phosphoribosylamine + Diphosphate + L-Glutamate <=> L-Glutamine + 5-Phospho-alpha-D-ribose 1-diphosphate + H2O (R01072, EC 2.4.2.14). Catalysed by amidophosphoribosyltransferase: AM2010_588.
  L-Leucine <=> 4-Methyl-2-oxopentanoate. L-Leucine + H2O + NAD+ <=> 4-Methyl-2-oxopentanoate + Ammonia + NADH + H+ (R01088, EC 1.4.1.9). Catalysed by leucine dehydrogenase: AM2010_116, AM2010_742.
  L-Leucine <=> 4-Methyl-2-oxopentanoate. L-Leucine + 2-Oxoglutarate <=> 4-Methyl-2-oxopentanoate + L-Glutamate (R01090, EC 2.6.1.42). Catalysed by branched-chain amino acid aminotransferase: AM2010_479.
  Butanoyl-CoA <=> Crotonoyl-CoA. Butanoyl-CoA + FAD <=> FADH2 + Crotonoyl-CoA (R01175, EC 1.3.8.7). Catalysed by acyl-CoA dehydrogenase: AM2010_1620, AM2010_1657, AM2010_193, AM2010_195, AM2010_2426.
  beta-D-Glucose <=> beta-D-Glucose 6-phosphate. ATP + beta-D-Glucose <=> ADP + beta-D-Glucose 6-phosphate (R01600, EC 2.7.1.2). Catalysed by glucokinase: AM2010_261.
  Apo-[acyl-carrier protein] <=> Acyl-carrier protein. CoA + Apo-[acyl-carrier protein] <=> Adenosine 3',5'-bisphosphate + Acyl-carrier protein (R01625, EC 2.7.8.7). Catalysed by holo-[acyl-carrier protein] synthase: AM2010_1387.
  alpha-D-Glucose <=> alpha-D-Glucose 6-phosphate. ATP + alpha-D-Glucose <=> ADP + alpha-D-Glucose 6-phosphate (R01786, EC 2.7.1.2). Catalysed by glucokinase: AM2010_261.
  N-Acetylornithine <=> N-Acetyl-L-glutamate 5-semialdehyde. N-Acetylornithine + 2-Oxoglutarate <=> N-Acetyl-L-glutamate 5-semialdehyde + L-Glutamate (R02283, EC 2.6.1.11). Catalysed by acetylornithine/N-succinyldiaminopimelate aminotransferase: AM2010_2075.
  Prunasin <=> Mandelonitrile. Prunasin + H2O <=> Mandelonitrile + D-Glucose (R02558, EC 3.2.1.21). Catalysed by beta-glucosidase: AM2010_213, AM2010_2140; beta-glucosidase: AM2010_217.
  Prunasin <=> Amygdalin. Prunasin + D-Glucose <=> Amygdalin + H2O (R02985, EC 3.2.1.21). Catalysed by beta-glucosidase: AM2010_213, AM2010_2140; beta-glucosidase: AM2010_217.
  (S)-3-Hydroxybutanoyl-CoA <=> Crotonoyl-CoA. (S)-3-Hydroxybutanoyl-CoA <=> Crotonoyl-CoA + H2O (R03026, EC 4.2.1.17). Catalysed by enoyl-CoA hydratase: AM2010_2559.
  (S)-2-Methylbutanoyl-CoA <=> 2-Methylbut-2-enoyl-CoA. (S)-2-Methylbutanoyl-CoA + Acceptor <=> 2-Methylbut-2-enoyl-CoA + Reduced acceptor (R03172, EC 1.3.8.7). Catalysed by acyl-CoA dehydrogenase: AM2010_1620, AM2010_1657, AM2010_193, AM2010_195, AM2010_2426.
  Links (S)-2-Methylbutanoyl-CoA and CoA. (S)-2-Methylbutanoyl-CoA + Enzyme N6-(dihydrolipoyl)lysine <=> CoA + [Dihydrolipoyllysine-residue (2-methylpropanoyl)transferase] S-(2-methylbutanoyl)dihydrolipoyllysine (R03174, EC 2.3.1.168). Catalysed by 2-oxoisovalerate dehydrogenase E2 component (dihydrolipoyl transacylase): AM2010_1059.
  5-Phosphoribosylamine <=> 5'-Phosphoribosylglycinamide. ATP + 5-Phosphoribosylamine + Glycine <=> ADP + Orthophosphate + 5'-Phosphoribosylglycinamide (R04144, EC 6.3.4.13). Catalysed by phosphoribosylamine---glycine ligase: AM2010_2278.
  5'-Phosphoribosylglycinamide <=> 5'-Phosphoribosyl-N-formylglycinamide. 10-Formyltetrahydrofolate + 5'-Phosphoribosylglycinamide <=> Tetrahydrofolate + 5'-Phosphoribosyl-N-formylglycinamide (R04325, EC 2.1.2.2). Catalysed by phosphoribosylglycinamide formyltransferase 1: AM2010_1517.
  5'-Phosphoribosyl-N-formylglycinamide <=> 2-(Formamido)-N1-(5'-phosphoribosyl)acetamidine. ATP + 5'-Phosphoribosyl-N-formylglycinamide + L-Glutamine + H2O <=> ADP + Orthophosphate + 2-(Formamido)-N1-(5'-phosphoribosyl)acetamidine + L-Glutamate (R04463, EC 6.3.5.3). Catalysed by phosphoribosylformylglycinamidine synthase subunit PurS: AM2010_1415; phosphoribosylformylglycinamidine synthase subunit PurQ / glutaminase: AM2010_1416; phosphoribosylformylglycinamidine synthase subunit PurL: AM2010_809.
  2-(Formamido)-N1-(5'-phosphoribosyl)acetamidine <=> Aminoimidazole ribotide. ATP + 2-(Formamido)-N1-(5'-phosphoribosyl)acetamidine <=> ADP + Orthophosphate + Aminoimidazole ribotide (R04208, EC 6.3.3.1). Catalysed by phosphoribosylformylglycinamidine cyclo-ligase: AM2010_1516.
  Aminoimidazole ribotide <=> 5-Carboxyamino-1-(5-phospho-D-ribosyl)imidazole. ATP + Aminoimidazole ribotide + HCO3- <=> ADP + Orthophosphate + 5-Carboxyamino-1-(5-phospho-D-ribosyl)imidazole (R07404, EC 6.3.4.18). Catalysed by 5-(carboxyamino)imidazole ribonucleotide synthase: AM2010_2146.
  5-Carboxyamino-1-(5-phospho-D-ribosyl)imidazole <=> 1-(5-Phospho-D-ribosyl)-5-amino-4-imidazolecarboxylate (R07405, EC 5.4.99.18). Catalysed by 5-(carboxyamino)imidazole ribonucleotide mutase: AM2010_2145.
  1-(5-Phospho-D-ribosyl)-5-amino-4-imidazolecarboxylate <=> 1-(5'-Phosphoribosyl)-5-amino-4-(N-succinocarboxamide)-imidazole. ATP + 1-(5-Phospho-D-ribosyl)-5-amino-4-imidazolecarboxylate + L-Aspartate <=> ADP + Orthophosphate + 1-(5'-Phosphoribosyl)-5-amino-4-(N-succinocarboxamide)-imidazole (R04591, EC 6.3.2.6). Catalysed by phosphoribosylaminoimidazole-succinocarboxamide synthase: AM2010_1413.
  1-(5'-Phosphoribosyl)-5-amino-4-(N-succinocarboxamide)-imidazole <=> 1-(5'-Phosphoribosyl)-5-amino-4-imidazolecarboxamide. 1-(5'-Phosphoribosyl)-5-amino-4-(N-succinocarboxamide)-imidazole <=> Fumarate + 1-(5'-Phosphoribosyl)-5-amino-4-imidazolecarboxamide (R04559, EC 4.3.2.2). Catalysed by adenylosuccinate lyase: AM2010_614.
  1-(5'-Phosphoribosyl)-5-amino-4-imidazolecarboxamide <=> 1-(5'-Phosphoribosyl)-5-formamido-4-imidazolecarboxamide. 10-Formyltetrahydrofolate + 1-(5'-Phosphoribosyl)-5-amino-4-imidazolecarboxamide <=> Tetrahydrofolate + 1-(5'-Phosphoribosyl)-5-formamido-4-imidazolecarboxamide (R04560, EC 2.1.2.3). Catalysed by phosphoribosylaminoimidazolecarboxamide formyltransferase / IMP cyclohydrolase: AM2010_2309.
  5'-Phosphoribosylglycinamide <=> 5'-Phosphoribosyl-N-formylglycinamide. Formate + ATP + 5'-Phosphoribosylglycinamide <=> ADP + Orthophosphate + 5'-Phosphoribosyl-N-formylglycinamide (R06974, EC 6.3.1.21). Catalysed by phosphoribosylglycinamide formyltransferase 2: AM2010_1959.
  (2S,3S)-3-Hydroxy-2-methylbutanoyl-CoA <=> 2-Methylbut-2-enoyl-CoA. (2S,3S)-3-Hydroxy-2-methylbutanoyl-CoA <=> 2-Methylbut-2-enoyl-CoA + H2O (R04204, EC 4.2.1.17). Catalysed by enoyl-CoA hydratase: AM2010_2559.
  2-Octaprenyl-6-methoxy-1,4-benzoquinone <=> 2-Octaprenyl-3-methyl-6-methoxy-1,4-benzoquinone. 2-Octaprenyl-6-methoxy-1,4-benzoquinone + S-Adenosyl-L-methionine <=> 2-Octaprenyl-3-methyl-6-methoxy-1,4-benzoquinone + S-Adenosyl-L-homocysteine (R04990). Catalysed by demethylmenaquinone methyltransferase / 2-methoxy-6-polyprenyl-1,4-benzoquinol methylase: AM2010_2699.
  2-Octaprenyl-3-methyl-5-hydroxy-6-methoxy-1,4-benzoquinone <=> Ubiquinone-8. 2-Octaprenyl-3-methyl-5-hydroxy-6-methoxy-1,4-benzoquinone + S-Adenosyl-L-methionine <=> Ubiquinone-8 + S-Adenosyl-L-homocysteine (R05614, EC 2.1.1.64). Catalysed by 2-polyprenyl-6-hydroxyphenyl methylase / 3-demethylubiquinone-9 3-methyltransferase: AM2010_1963.
  UDP-glucose <=> D-Glucose 1-phosphate. UTP + D-Glucose 1-phosphate <=> Diphosphate + UDP-glucose (R00289, EC 2.7.7.9). Catalysed by UTP--glucose-1-phosphate uridylyltransferase: AM2010_2340.
  Sucrose <=> D-Fructose. Sucrose + H2O <=> D-Fructose + D-Glucose (R00801, EC 3.2.1.20). Catalysed by alpha-glucosidase: AM2010_211.
  UDP-glucose <=> alpha,alpha'-Trehalose 6-phosphate. UDP-glucose + alpha-D-Glucose 6-phosphate <=> UDP + alpha,alpha'-Trehalose 6-phosphate (R02737, EC 2.4.1.15). Catalysed by trehalose 6-phosphate synthase: AM2010_776.
  alpha,alpha'-Trehalose 6-phosphate <=> alpha,alpha-Trehalose. alpha,alpha'-Trehalose 6-phosphate + H2O <=> alpha,alpha-Trehalose + Orthophosphate (R02778, EC 3.1.3.12). Catalysed by trehalose 6-phosphate phosphatase: AM2010_774.
  (S)-3-Methyl-2-oxopentanoic acid + Enzyme N6-(lipoyl)lysine <=> [Dihydrolipoyllysine-residue (2-methylpropanoyl)transferase] S-(2-methylbutanoyl)dihydrolipoyllysine + CO2 (R04225, EC 1.2.4.4). Catalysed by 2-oxoisovalerate dehydrogenase E1 component subunit alpha: AM2010_1061; 2-oxoisovalerate dehydrogenase E1 component subunit beta: AM2010_1060; 2-oxoisovalerate dehydrogenase E1 component: AM2010_1924.
  Prephytoene diphosphate <=> all-trans-Phytoene + Diphosphate (R07270, EC 2.5.1.32). Catalysed by 15-cis-phytoene synthase: AM2010_155, AM2010_978.
  Enzyme N6-(dihydrolipoyl)lysine + NAD+ <=> Enzyme N6-(lipoyl)lysine + NADH + H+ (R07618, EC 1.8.1.4). Catalysed by dihydrolipoyl dehydrogenase: AM2010_535, AM2010_925.

## Other genes on the map
  AM2010_865: Pyruvate phosphate dikinase [K01006; EC 2.7.9.1]
  AM2010_1479: Phosphate acyltransferase [K03621; EC 2.3.1.274]
  AM2010_2625: Putative amidohydrolase [K12251; EC 3.5.1.53]

The pathway described above: Biosynthesis of secondary metabolites - Pelagerythrobacter marensis
KEGG pathway amx01110

## Modules complete in this genome
  Valine/isoleucine biosynthesis, pyruvate => valine / 2-oxobutanoate => isoleucine (M00019)
  Cysteine biosynthesis, serine => cysteine (M00021)
  Shikimate pathway, phosphoenolpyruvate + erythrose-4P => chorismate (M00022)
  Histidine biosynthesis, PRPP => histidine (M00026)
  Glyoxylate cycle (M00012)
  Threonine biosynthesis, aspartate => homoserine => threonine (M00018)
  Lycopene biosynthesis, geranylgeranyl-PP => lycopene (M00097)
  Leucine biosynthesis, 2-oxoisovalerate => 2-oxoisocaproate (M00432)
  Zeaxanthin biosynthesis, lycopene => beta-carotene => zeaxanthin (M01045)

## Related pathways
  Glycolysis / Gluconeogenesis; Citrate cycle (TCA cycle); Pentose phosphate pathway; Ascorbate and aldarate metabolism; Ubiquinone and other terpenoid-quinone biosynthesis; Arginine biosynthesis; Purine metabolism; Alanine, aspartate and glutamate metabolism; Glycine, serine and threonine metabolism; Monobactam biosynthesis; Cysteine and methionine metabolism; Valine, leucine and isoleucine degradation; Valine, leucine and isoleucine biosynthesis; Lysine biosynthesis; Carbapenem biosynthesis; Histidine metabolism; Tryptophan metabolism; Phenylalanine, tyrosine and tryptophan biosynthesis; Novobiocin biosynthesis; Cyanoamino acid metabolism; Starch and sucrose metabolism; Streptomycin biosynthesis; Glycerophospholipid metabolism; Glyoxylate and dicarboxylate metabolism; Butanoate metabolism; Riboflavin metabolism; Pantothenate and CoA biosynthesis; Porphyrin metabolism; Terpenoid backbone biosynthesis; Carotenoid biosynthesis; Biosynthesis of various plant secondary metabolites
